Taurine and hypotaurine metabolism in Klebsiella pneumoniae G5 2
Subsystem of AGORA2 Klebsiella pneumoniae G5 2, a genome-scale metabolic model of Klebsiella pneumoniae G5 2, version 2.01. It holds 3 reactions and 9 genes.
Reactions are grouped by the subsystem they have in other AGORA2 strains.

1. 3-Sulfoalanine Carboxy-Lyase (LCYSTCBOXL), EC 4.1.1.15, 4.1.1.29
   L-cysteate(1-) + proton -> Carbon dioxide + Taurine  (cytoplasm)
   Genes: WP_004149805.1

2. L-arginine:taurine amidinotransferase (TAUAT)
   L-arginine + Taurine <-> Ornithine + Taurocyamine  (cytoplasm)
   Genes: K689_RS0112635 or K689_RS0109130 or K689_RS0103745 or WP_002887897.1 or WP_004147958.1 or K689_RS0113680 or WP_002913732.1

3. Hypotaurine:NAD+ Oxidoreductase (r0381)
   Water + Hypotaurine + Nicotinamide adenine dinucleotide <-> proton + Nicotinamide adenine dinucleotide - reduced + Taurine  (cytoplasm)
   Genes: WP_002921271.1